Reactions with no subsystem in Anaerococcus octavius (part 2 of 2)
Subsystem of 54007.0 (lanl/friendlyNets), a genome-scale metabolic model of Anaerococcus octavius. It holds 190 reactions and 158 genes.

reaction | equation | compartment | EC | gene rule | PMID
rxn08084_c0: 1-tetradecanoyl-sn-glycerol 3-phosphate O-acyltransferase (n-C14:0) | Myristoyl-ACP + 1-tetradecanoyl-sn-glycerol 3-phosphate + H+ → ACP + 1,2-ditetradecanoyl-sn-glycerol 3-phosphate | cytosol | 2.3.1.51 | WP_101539929.1 | -
rxn08307_c0: CDP-diacylglycerol synthetase (n-C14:0) | CTP + 1,2-ditetradecanoyl-sn-glycerol 3-phosphate → PPi + H+ + CDP-1,2-ditetradecanoylglycerol | cytosol | 2.7.7.41 | WP_101540845.1 | -
rxn11944_c0: Methyltransferase | S-Adenosyl-L-methionine + Tetrahydropteroyltri-L-glutamate → S-Adenosyl-homocysteine + 5-Methyltetrahydropteroyltri-L-glutamate + H+ | cytosol | 2.1.1.- | WP_101539733.1 or WP_101539782.1 | -
rxn08296_c0: diacylglycerol kinase (n-C14:1) | 1,2-Diacyl-sn-glycerol ditetradec-7-enoyl + ATP → 1,2-ditetradec-7-enoyl-sn-glycerol 3-phosphate + ADP | cytosol | 2.7.1.107 | WP_101539489.1 | -
rxn08308_c0: CDP-diacylglycerol synthetase (n-C14:1) | CTP + 1,2-ditetradec-7-enoyl-sn-glycerol 3-phosphate → CDP-1,2-ditetradec-7-enoylglycerol + PPi + H+ | cytosol | 2.7.7.41 | WP_101540845.1 | -
rxn10254_c0: anteisoheptadecanoyl-Diacylglycerol kinase | 1,2-Dianteisoheptadecanoyl-sn-glycerol + ATP ⇌ 1,2-dianteisoheptadecanoyl-sn-glycerol 3-phosphate + ADP | cytosol | 2.7.1.107 | WP_101539489.1 | -
rxn10221_c0: anteisoheptadecanoyl-phosphatidate cytidylyltransferase | CTP + 1,2-dianteisoheptadecanoyl-sn-glycerol 3-phosphate → CDP-1,2-dianteisoheptadecanoylglycerol + PPi + H+ | cytosol | 2.7.7.41 | WP_101540845.1 | -
rxn09265_c0: Spermidine acetyltransferase (N8) | Acetyl-CoA + Spermidine → N8-Acetylspermidine + CoA + H+ | cytosol | 2.3.1.57 | WP_101539831.1 | -
rxn10060_c0: NAD kinase (dTTP) | TTP + NAD → dTDP + NADP + H+ | cytosol | 2.7.1.23 | WP_101539992.1 | -
rxn12638_c0: methionyl aminopeptidase | gly-pro-L + H2O → L-Proline + Glycine | cytosol | - | WP_101539880.1 or WP_101540340.1 or WP_101539864.1 | -
rxn08792_c0: lactate oxidation | L-Lactate + Ubiquinone-8 → Ubiquinol-8 + Pyruvate | cytosol | 1.1.2.3 | WP_101539856.1 or WP_101539666.1 | -
rxn00460_c0: UTP:pyruvate 2-O-phosphotransferase | UTP + Pyruvate → UDP + Phosphoenolpyruvate + H+ | cytosol | 2.7.1.40 | WP_101540651.1 | -
rxn05938_c0: pyruvate ferredoxin oxidoreductase | Reducedferredoxin + CO2 + Acetyl-CoA + H+ ⇌ Oxidizedferredoxin + CoA + Pyruvate | cytosol | 1.2.7.1 | WP_101539894.1 | -
rxn00411_c0: CTP:pyruvate 2-O-phosphotransferase | Pyruvate + CTP → Phosphoenolpyruvate + H+ + CDP | cytosol | 2.7.1.40 | WP_101540651.1 | -
rxn10256_c0: isopentadecanoyl-Diacylglycerol kinase | 1,2-Diisopentadecanoyl-sn-glycerol + ATP ⇌ 1,2-diisopentadecanoyl-sn-glycerol 3-phosphate + ADP | cytosol | 2.7.1.107 | WP_101539489.1 | -
rxn10223_c0: isopentadecanoyl-phosphatidate cytidylyltransferase | CTP + 1,2-diisopentadecanoyl-sn-glycerol 3-phosphate → PPi + H+ + CDP-1,2-diisopentadecanoylglycerol | cytosol | 2.7.7.41 | WP_101540845.1 | -
rxn08300_c0: diacylglycerol kinase (n-C18:1) | 1,2-Diacyl-sn-glycerol dioctadec-11-enoyl + ATP ⇌ 1,2-dioctadec-11-enoyl-sn-glycerol 3-phosphate + ADP | cytosol | 2.7.1.107 | WP_101539489.1 | -
rxn08312_c0: CDP-diacylglycerol synthetase (n-C18:1) | CTP + 1,2-dioctadec-11-enoyl-sn-glycerol 3-phosphate → PPi + H+ + CDP-1,2-dioctadec-11-enoylglycerol | cytosol | 2.7.7.41 | WP_101540845.1 | -
rxn08297_c0: diacylglycerol kinase (n-C16:0) | 1,2-Diacyl-sn-glycerol dihexadecanoyl + ATP → 1,2-dihexadecanoyl-sn-glycerol 3-phosphate + ADP | cytosol | 2.7.1.107 | WP_101539489.1 | -
rxn08309_c0: CDP-diacylglycerol synthetase (n-C16:0) | CTP + 1,2-dihexadecanoyl-sn-glycerol 3-phosphate → PPi + H+ + CDP-1,2-dihexadecanoylglycerol | cytosol | 2.7.7.41 | WP_101540845.1 | -
rxn09562_c0: guanylate kinase (GMP:dATP) | H+ + dATP + GMP ⇌ GDP + dADP | cytosol | - | WP_101540073.1 | -
rxn13784_c0: RNA transcription | → RNA transcription | cytosol | - | (WP_101540208.1 or WP_101540209.1) and WP_101539738.1 and WP_101540633.1 and (WP_101540184.1 or WP_101539640.1) and WP_101539525.1 and (WP_101540208.1 or WP_101540209.1) and WP_101540838.1 | -
rxn08893_c0: murein D,D-carboxypeptidase (murein5p4p) (periplasm) | two linked disacharide pentapeptide and tetrapeptide murein units (uncrosslinked, middle of chain) + H2O ⇌ D-Alanine + two linked disacharide tetrapeptide murein units (uncrosslinked, middle of chain) | cytosol | 3.4.16.4 | WP_101540920.1 or WP_101540881.1 or WP_101540697.1 | -
rxn08890_c0: murein D,D-carboxypeptidase (murein5px4p) (periplasm) | two disacharide linked murein units, pentapeptide crosslinked tetrapeptide (A2pm->D-ala) (middle of chain) + H2O ⇌ D-Alanine + two disacharide linked murein units, tetrapeptide corsslinked tetrapeptide (A2pm->D-ala) (middle of chain) | cytosol | 3.4.16.4 | WP_101540920.1 or WP_101540881.1 or WP_101540697.1 | -
rxn10191_c0: D-alanine-poly(phosphoribitol) ligase | 45 ATP + 45 D-Alanine + Prenol-45n teichoic acid → Prenol-45n teichoic acid-alanine substituted + 45 PPi + 45 AMP + 90 H+ | cytosol | 6.1.1.13 | - | -
rxn10318_c0: stearoyl-lipoteichoic acid synthesis (n=24), unlinked, D-alanine substituted | 24 ATP + 24 D-Alanine + Stearoyllipoteichoic acid (n=24), linked, unsubstituted → 24 PPi + 24 AMP + 48 H+ + Stearoyllipoteichoic acid (n=24), linked, D-alanine substituted | cytosol | - | - | -
rxn08895_c0: murein D,D-endopeptidase (murein4px4p) (periplasm) | two disacharide linked murein units, tetrapeptide corsslinked tetrapeptide (A2pm->D-ala) (middle of chain) + H2O ⇌ two linked disacharide tetrapeptide murein units (uncrosslinked, middle of chain) | cytosol | - | WP_101540920.1 or WP_101540881.1 or WP_101540697.1 | -
rxn05735_c0: aldehyde dehydrogenase (aminoacetaldehyde, NAD) | Aminoacetaldehyde + H2O + NAD → NADH + Glycine + 2 H+ | cytosol | - | WP_101540916.1 or WP_101540537.1 | -
rxn12643_c0: aminopeptidase | Ala-Leu + H2O → L-Leucine + L-Alanine | cytosol | 3.4.13.18 | WP_101539880.1 or WP_101540340.1 or WP_101539864.1 | -
rxn13782_c0: Protein biosynthesis | → Protein biosynthesis | cytosol | - | (WP_101539323.1 and (WP_101540980.1 or WP_101540598.1) and WP_101540307.1 and WP_257877043.1 and WP_044567459.1 and WP_101539643.1 and WP_101540545.1 and WP_101539549.1 and WP_172540093.1 and WP_101539534.1 and WP_101539536.1 and WP_101540068.1 and WP_101540532.1 and WP_101539539.1 and WP_101539307.1 and WP_101539679.1 and WP_101539528.1 and WP_101539379.1 and WP_101540026.1 and WP_101539545.1 and WP_101540630.1 and WP_101539308.1 and WP_101539548.1 and WP_044565289.1 and WP_101540090.1 and WP_101539380.1 and WP_101539552.1 and WP_101540462.1 and WP_101540312.1 and WP_101539300.1 and WP_101539542.1 and WP_101540089.1 and WP_019191371.1 and WP_101539829.1 and WP_101539853.1 and WP_101539550.1 and WP_101540091.1 and WP_101539540.1 and WP_101540361.1 and WP_101539533.1 and WP_101540899.1 and WP_101539551.1 and WP_180754006.1 and WP_101540540.1 and WP_101540049.1 and WP_101539546.1 and WP_257877100.1 and WP_101540512.1 and WP_101539543.1 and WP_101540903.1 and WP_101540544.1 and WP_101539537.1 and WP_101539485.1 and WP_180754013.1 and WP_101539538.1 and WP_101540939.1 and WP_101539529.1 and WP_101540200.1 and WP_101539304.1 and WP_101540831.1 and WP_101539535.1 and WP_101539524.1 and WP_101539526.1 and WP_101539644.1 and WP_101540165.1 and WP_101540644.1 and WP_101540201.1 and WP_101539305.1 and WP_101539527.1 and WP_101539547.1 and WP_101539837.1 and WP_101539544.1 and WP_101540039.1 and WP_101539541.1) or WP_101540546.1 or WP_101540177.1 or WP_101540971.1 or WP_101540543.1 | -
rxn08528_c0: fumarate reductase | 2-Demethylmenaquinol 8 + Fumarate ⇌ 2-Demethylmenaquinone 8 + Succinate | cytosol | 1.3.99.1 | WP_101540696.1 | -
rxn08527_c0: fumarate reductase | Menaquinol 8 + Fumarate ⇌ Menaquinone 8 + Succinate | cytosol | 1.3.99.1 | WP_101540696.1 | -
rxn08793_c0: L-Lactate dehydrogenase (menaquinone) | L-Lactate + Menaquinone 8 → Pyruvate + Menaquinol 8 | cytosol | 1.1.2.3 | WP_101539856.1 or WP_101539666.1 | -
rxn10094_c0: S-adenosylmethione:2-demethylmenaquinone methyltransferase | S-Adenosyl-L-methionine + 2-Demethylmenaquinone 8 → S-Adenosyl-homocysteine + H+ + Menaquinone 8 | cytosol | - | - | -
rxn09176_c0: polyphosphate kinase | ATP + Phosphate ⇌ ADP + PPi | cytosol | 2.7.4.1 | WP_101540921.1 | -
rxn03269_c0: dTDP-6-deoxy-L-mannose:NADP+ 4-oxidoreductase | GDP-L-rhamnose + NADP ⇌ GDP-4-oxo-L-rhamnose + NADPH + H+ | cytosol | 1.1.1.133 | WP_101541019.1 | -
rxn05734_c0: aldehyde dehydrogenase (glyoxylate, NAD) | Glyoxalate + H2O + NAD ⇌ Oxalate + NADH + 2 H+ | cytosol | - | WP_101540916.1 or WP_101540537.1 | -
rxn00546_c0: D-Mannitol-1-phosphate:NAD+ 5-oxidoreductase | NAD + D-mannitol-1-phosphate ⇌ NADH + H+ + D-fructose-6-phosphate | cytosol | 1.1.1.17 | WP_101539658.1 | -
rxn00559_c0: D-mannose-6-phosphate aldose-ketose-isomerase | D-mannose-6-phosphate ⇌ D-fructose-6-phosphate | cytosol | 5.3.1.8 | WP_101540698.1 | -
rxn00558_c0: D-glucose-6-phosphate aldose-ketose-isomerase | D-glucose-6-phosphate ⇌ D-fructose-6-phosphate | cytosol | 5.3.1.9 | WP_101539665.1 | -
rxn08073_c0: N-Acetyl-D-glucosamine(anhydrous)N-Acetylmuramyl-tripeptide amidase | N-Acetyl-D-glucosamine(anhydrous)N-Acetylmuramyl-tripeptide + H2O ⇌ L-alanine-D-glutamate-meso-2,6-diaminoheptanedioate + N-Acetyl-D-glucosamine(anhydrous)N-Acetylmuramic acid | cytosol | - | WP_101540677.1 | -
rxn08123_c0: anhydrous-N-Acetylmuramyl-tripeptide amidase | 1,6-anhydrous-N-Acetylmuramyl-tripeptide + H2O ⇌ 1,6-anhydrous-N-Acetylmuramate + L-alanine-D-glutamate-meso-2,6-diaminoheptanedioate | cytosol | - | WP_101540677.1 | -
rxn08124_c0: anhydrous-N-Acetylmuramyl-tetrapeptide amidase | 1,6-anhydrous-N-Acetylmuramyl-tetrapeptide + H2O ⇌ L-alanine-D-glutamate-meso-2,6-diaminoheptanedioate-D-alanine + 1,6-anhydrous-N-Acetylmuramate | cytosol | - | WP_101540677.1 | -
rxn08076_c0: N-Acetyl-D-glucosamine(anhydrous)N-Acetylmuramyl-tetrapeptide amidase | N-Acetyl-D-glucosamine(anhydrous)N-Acetylmuramyl-tetrapeptide + H2O ⇌ L-alanine-D-glutamate-meso-2,6-diaminoheptanedioate-D-alanine + N-Acetyl-D-glucosamine(anhydrous)N-Acetylmuramic acid | cytosol | - | WP_101540677.1 | -
rxn10258_c0: isohexadecanoyl-Diacylglycerol kinase | 1,2-Diisohexadecanoyl-sn-glycerol + ATP → ADP + 1,2-diisohexadecanoyl-sn-glycerol 3-phosphate | cytosol | 2.7.1.107 | WP_101539489.1 | -
rxn10225_c0: isohexadecanoyl-phosphatidate cytidylyltransferase | 1,2-diisohexadecanoyl-sn-glycerol 3-phosphate + CTP → CDP-1,2-diisohexadecanoylglycerol + PPi + H+ | cytosol | 2.7.7.41 | WP_101540845.1 | -
rxn08847_c0: Lysophospholipase L2 (2-acylglycerophosphoglycerol, n-C14:1) | 2-Acyl-sn-glycero-3-phosphoglycerol tetradec-7-enoyl + H2O → H+ + Glycerophosphoglycerol + tetradecenoate | cytosol | 3.1.1.5 | WP_101540465.1 | -
rxn05557_c0: iron (III) dicitrate transport via ABC system | 2 Citrate [extracellular space] + fe3 [extracellular space] + H2O [cytosol] + ATP [cytosol] → 2 Citrate [cytosol] + fe3 [cytosol] + ADP [cytosol] + Phosphate [cytosol] + H+ [cytosol] | several | - | WP_101539607.1 | -
rxn08299_c0: diacylglycerol kinase (n-C18:0) | 1,2-Diacyl-sn-glycerol dioctadecanoyl + ATP → ADP + 1,2-dioctadecanoyl-sn-glycerol 3-phosphate | cytosol | 2.7.1.107 | WP_101539489.1 | -
rxn08311_c0: CDP-diacylglycerol synthetase (n-C18:0) | 1,2-dioctadecanoyl-sn-glycerol 3-phosphate + CTP → CDP-1,2-dioctadecanoylglycerol + PPi + H+ | cytosol | 2.7.7.41 | WP_101540845.1 | -
rxn00066_c0: NADH:hydrogen-peroxide oxidoreductase | NADH + H2O2 + H+ → 2 H2O + NAD | cytosol | 1.11.1.1 | WP_101539787.1 or WP_101539786.1 | -
rxn01103_c0: 3-Phospho-D-glyceroyl phosphate phosphohydrolase | H2O + 1,3-Bisphospho-D-glycerate → Phosphate + H+ + 3-Phosphoglycerate | cytosol | 3.6.1.7 | WP_101540097.1 | -
rxn00547_c0: ATP:D-fructose 6-phosphotransferase | D-Fructose + ATP → ADP + H+ + D-fructose-6-phosphate | cytosol | 2.7.1.1, 2.7.1.4 | WP_101540712.1 | -
rxn08025_c0: Arbutin 6-phosphate glucohydrolase | H2O + Arbutin-6P ⇌ D-glucose-6-phosphate + Quinol | cytosol | 3.2.1.86 | WP_101540710.1 | -
rxn08089_c0: 1-octadec-7-enoyl-sn-glycerol 3-phosphate O-acyltransferase (n-C18:1) | Octadecenoyl-ACP + H+ + 1-octadec-11-enoyl-sn-glycerol 3-phosphate → ACP + 1,2-dioctadec-11-enoyl-sn-glycerol 3-phosphate | cytosol | 2.3.1.51 | WP_101539929.1 | -
rxn09992_c0: 6-phospho-beta-glucosidase | H2O + Salicin-6P → D-glucose-6-phosphate + Saligenin | cytosol | - | WP_101540710.1 | -
rxn10253_c0: isoheptadecanoyl-Diacylglycerol kinase | 1,2-Diisoheptadecanoyl-sn-glycerol + ATP ⇌ 1,2-diisoheptadecanoyl-sn-glycerol 3-phosphate + ADP | cytosol | 2.7.1.107 | WP_101539489.1 | -
rxn10220_c0: isoheptadecanoyl-phosphatidate cytidylyltransferase | CTP + 1,2-diisoheptadecanoyl-sn-glycerol 3-phosphate → PPi + H+ + CDP-1,2-diisoheptadecanoylglycerol | cytosol | 2.7.7.41 | WP_101540845.1 | -
rxn10257_c0: anteisopentadecanoyl-Diacylglycerol kinase | 1,2-Dianteisopentadecanoyl-sn-glycerol + ATP ⇌ ADP + 1,2-dianteisopentadecanoyl-sn-glycerol 3-phosphate | cytosol | 2.7.1.107 | WP_101539489.1 | -
rxn10224_c0: anteisopentadecanoyl-phosphatidate cytidylyltransferase | 1,2-dianteisopentadecanoyl-sn-glycerol 3-phosphate + CTP → PPi + H+ + CDP-1,2-dianteisopentadecanoylglycerol | cytosol | 2.7.7.41 | WP_101540845.1 | -
rxn08840_c0: Lysophospholipase L2 (2-acylglycerophosphoethanolamine, n-C14:1) | 2-Acyl-sn-glycero-3-phosphoethanolamine tetradec-7-enoyl + H2O → H+ + Glycerophosphoethanolamine + tetradecenoate | cytosol | 3.1.1.5 | WP_101540465.1 | -
rxn03892_c0: PPTT | Isopentenyldiphosphate + pendp → PPi + H+ + all-trans-Hexaprenyl diphosphate | cytosol | 2.5.1.-, 2.5.1.33 | WP_101540612.1 | -
rxn03891_c0: trans-hexaprenyltranstransferase | Isopentenyldiphosphate + all-trans-Hexaprenyl diphosphate → all-trans-Heptaprenyl diphosphate + PPi + H+ | cytosol | 2.5.1.-, 2.5.1.30 | WP_101540612.1 | -
rxn12008_c0: rxn12008 | Isopentenyldiphosphate + all-trans-Heptaprenyl diphosphate → Farnesylfarnesylgeraniol + PPi + H+ | cytosol | 2.5.1.- | - | -
rxn08808_c0: Lysophospholipase L1 (2-acylglycerophosphoethanolamine, n-C18:0) (periplasm) | H2O + H+ + L-2-Lysophosphatidylethanolamine → Glycerophosphoethanolamine + ocdca | cytosol | 3.1.1.5 | WP_101540465.1 | -
rxn01480_c0: 3-Hydroxy-2-methylpropanoate:NAD+ oxidoreductase | 3-Hydroxyisobutyrate + NAD ⇌ 3-Oxo-2-methylpropanoate + NADH + H+ | cytosol | 1.1.1.31 | WP_101540515.1 | -
rxn08819_c0: Lysophospholipase L2 (2-acylglycerophosphotidate, n-C14:1) | 2-tetradec-7-enoyl-sn-glycerol 3-phosphate + H2O → 2 H+ + Glycerol-3-phosphate + tetradecenoate | cytosol | 3.1.1.5 | WP_101540465.1 | -
rxn08898_c0: murein D,D-endopeptidase (murein4px4px4p) (periplasm) | three disacharide linked murein units (tetrapeptide crosslinked tetrapeptide (A2pm->D-ala) & tetrapeptide corsslinked tetrapeptide (A2pm->D-ala)) (middle of chain) + H2O ⇌ three disacharide linked murein units (tetrapeptide crosslinked tetrapeptide (A2pm->D-ala), one uncrosslinked tetrapaptide) (middle of chain) | cytosol | - | WP_101540920.1 or WP_101540881.1 or WP_101540697.1 | -
rxn08294_c0: diacylglycerol kinase (n-C12:0) | 1,2-Diacyl-sn-glycerol didodecanoyl + ATP → ADP + 1,2-didodecanoyl-sn-glycerol 3-phosphate | cytosol | 2.7.1.107 | WP_101539489.1 | -
rxn08306_c0: CDP-diacylglycerol synthetase (n-C12:0) | 1,2-didodecanoyl-sn-glycerol 3-phosphate + CTP → CDP-1,2-didodecanoylglycerol + PPi + H+ | cytosol | 2.7.7.41 | WP_101540845.1 | -
rxn00608_c0: 6-phospho-beta-D-glucosyl-(1->4)-D-glucose 6-phosphoglucohydrolase | cellobiose 6-phoshate + H2O → D-Glucose + D-glucose-6-phosphate | cytosol | 3.2.1.86 | WP_101540710.1 | -
rxn08129_c0: Amylomaltase (maltohexaose) | Maltose + Maltohexaose ⇌ Maltoheptaose + D-Glucose | cytosol | 2.4.1.25 | WP_101540257.1 | -
rxn08942_c0: Maltodextrin phosphorylase (maltohexaose) | Phosphate + Maltohexaose ⇌ Glucose-1-phosphate + Maltopentaose | cytosol | - | WP_257877066.1 or WP_101540256.1 | -
rxn08941_c0: Maltodextrin phosphorylase (maltopentaose) | Maltopentaose + Phosphate ⇌ Glucose-1-phosphate + Maltotetraose | cytosol | - | WP_257877066.1 or WP_101540256.1 | -
rxn05740_c0: 1,4-alpha-glucan-branching enzyme | Phosphate + Glycogen ⇌ Glucose-1-phosphate + glycogen(n-1) | cytosol | - | WP_257877066.1 or WP_101540256.1 | -
rxn08615_c0: glycogen synthase (ADPGlc) | glycogen(n-1) + ADPglucose ⇌ Glycogen + ADP | cytosol | 2.4.1.21 | WP_101539986.1 | -
rxn08131_c0: 4-amino-2-methyl-5-phosphomethylpyrimidine synthetase | H2O + NAD + AIR ⇌ NADH + 2 Formate + 4 H+ + 4-Amino-5-phosphomethyl-2-methylpyrimidine | cytosol | - | WP_101540425.1 | -
rxn10255_c0: isotetradecanoyl-Diacylglycerol kinase | 1,2-Diisotetradecanoyl-sn-glycerol + ATP ⇌ ADP + 1,2-diisotetradecanoyl-sn-glycerol 3-phosphate | cytosol | 2.7.1.107 | WP_101539489.1 | -
rxn10222_c0: isotetradecanoyl-phosphatidate cytidylyltransferase | 1,2-diisotetradecanoyl-sn-glycerol 3-phosphate + CTP → CDP-1,2-diisotetradecanoylglycerol + PPi + H+ | cytosol | 2.7.7.41 | WP_101540845.1 | -
rxn00104_c0: polyphosphate kinase | ATP + PPi + H+ ⇌ ADP + Triphosphate | cytosol | 2.7.4.1 | WP_101540921.1 | -
rxn10052_c0: adenylate kinase (Inorganic triphosphate) | Triphosphate + AMP ⇌ ADP + PPi | cytosol | - | WP_101539531.1 | -
rxn08295_c0: diacylglycerol kinase (n-C14:0) | 1,2-Diacyl-sn-glycerol ditetradecanoyl + ATP → ADP + 1,2-ditetradecanoyl-sn-glycerol 3-phosphate | cytosol | 2.7.1.107 | WP_101539489.1 | -
rxn11663_c0: 4-(phosphonooxy)threonine:NAD oxidoreductase | NAD + 4-(Phosphonooxy)-threonine → 3-Amino-2-oxopropyl phosphate + NADH + CO2 | cytosol | 1.1.1.262 | WP_101539576.1 | -
rxn08298_c0: diacylglycerol kinase (n-C16:1) | 1,2-Diacyl-sn-glycerol dihexadec-9-enoyl + ATP → ADP + 1,2-dihexadec-9-enoyl-sn-glycerol 3-phosphate | cytosol | 2.7.1.107 | WP_101539489.1 | -
rxn08310_c0: CDP-diacylglycerol synthetase (n-C16:1) | 1,2-dihexadec-9-enoyl-sn-glycerol 3-phosphate + CTP → CDP-1,2-dihexadec-9-enoylglycerol + PPi + H+ | cytosol | 2.7.7.41 | WP_101540845.1 | -
rxn04132_c0: rxn04132 | 5-Hydroxyisourate + H2O → CO2 + H+ + (R)-Allantoin | cytosol | - | - | -
rxn04133_c0: rxn04133 | H2O + 5-Hydroxyisourate → Allantoin + CO2 + H+ | cytosol | - | - | -
rxn23589_c0: RXN-13329 | NH3 + Glyoxalate → H2O + Iminoglycine | cytosol | - | - | -
rxn08502_e0: enterobactin Fe(III) binding (spontaneous) | Enterobactin + fe3 → Fe-enterochlin | extracellular space | - | - | -
rxn02898_c0: O-Succinylbenzoyl-CoA 1,4-dihydroxy-2-naphthoate-lyase | Succinylbenzoyl-CoA → CoA + 1-4-Dihydroxy-2-naphthoate | cytosol | 4.1.3.36 | - | -
rxn10197_c0: TECA4S | 30 UDP-N-acetyl-D-galactosamine + H2O + 30 UDP-glucose → 30 UDP + 30 H+ + 30 UMP + tcam | cytosol | - | - | -
rxn00058_c0: Ferrocytochrome-c:oxygen oxidoreductase | 4 Cytochrome c2+ + O2 + 4 H+ → 4 Cytochrome c3+ + 2 H2O | cytosol | 1.7.2.1, 1.9.3.1 | - | -
rxn10282_c0: stearoyl-UDP-glucosyltransferase (monoglucosyl) | UDP-glucose + 1,2-Diacyl-sn-glycerol dioctadecanoyl → Monoglucosyl-1,2 distearoylglycerol + UDP | cytosol | - | - | -
rxn10273_c0: stearoyl-UDP-glucosyltransferase (diglucosyl) | UDP-glucose + Monoglucosyl-1,2 distearoylglycerol → UDP + Diglucosyl-1,2 distearoylglycerol | cytosol | - | - | -
rxn10291_c0: stearoyl-lipoteichoic acid synthesis (n=24), linked, unsubstituted | 24 CDPglycerol + Diglucosyl-1,2 distearoylglycerol → 24 CMP + 24 H+ + Stearoyllipoteichoic acid (n=24), linked, unsubstituted | cytosol | 2.7.8.12 | - | -
rxn10309_c0: stearoyl-lipoteichoic acid synthesis (n=24), linked, N-acetylglucosamine substituted | 24 UDP-N-acetylglucosamine + Stearoyllipoteichoic acid (n=24), linked, unsubstituted → 24 UDP + Stearoyllipoteichoic acid (n=24), linked, N-acetyl-D-glucosamine | cytosol | 2.7.8.- | - | -
rxn10300_c0: stearoyl-lipoteichoic acid synthesis (n=24), linked, glucose substituted | 24 UDP-glucose + Stearoyllipoteichoic acid (n=24), linked, unsubstituted → 24 UDP + Stearoyllipoteichoic acid (n=24), linked, glucose substituted | cytosol | 2.4.1.52 | - | -
rxn00137_c0: Adenosine 3',5'-bisphosphate 3'-phosphohydrolase | H2O + Adenosine 3-5-bisphosphate → Phosphate + AMP | cytosol | 3.1.3.7 | - | -
rxn10192_c0: CDP-glycerol:poly(glycerophosphate) glycerophosphotransferase | 45 CDPglycerol + N-Acetyl-beta-D-mannosaminyl-1,4-N-acetyl-D- glucosaminyldiphosphoundecaprenol → 45 CMP + 45 H+ + Prenol-45n teichoic acid | cytosol | 2.7.8.12 | - | -
rxn10193_c0: Poly(glycerol-phosphate) alpha-glucosyltransferase | Prenol-45n teichoic acid + 45 UDP-glucose → 45 UDP + Prenol-45n teichoic acid-glucose substituted | cytosol | 2.4.1.52 | - | -
rxn10095_c0: 4-amino-2-methyl-5-phosphomethylpyrimidine synthetase | H2O + AIR → 2 Formate + 4 H+ + 4-Amino-5-phosphomethyl-2-methylpyrimidine | cytosol | - | - | -